AGORA2 Salmonella enterica subsp enterica serovar Enteritidis str CDC 2010K 1457: Tryptophan metabolism
Organism: Salmonella enterica subsp enterica serovar Enteritidis str CDC 2010K 1457
9 reactions and 12 genes.

1. Acetyl Coenzyme A C-Acetyltransferase (ACACT1r), EC 2.3.1.9
   2 Acetyl-CoA ⇌ Acetoacetyl-CoA + CoA  (cytosol)
   Genes: (SEEE1457_RS28180 or SEEE1457_RS42860) or (SEEE1457_RS28180 or SEEE1457_RS42860 or SEEE1457_RS44370)

2. anthranilate synthase (ANS), EC 4.1.3.27
   chorismate + L-glutamine → anthranilate + L-glutamate + H+ + Pyruvate  (cytosol)
   Genes: 885386.3.2221_2_5.peg or 885386.3.2222_1.peg

3. anthranilate phosphoribosyltransferase (ANPRT), EC 2.4.2.18
   anthranilate + 5-Phospho-alpha-D-ribose 1-diphosphate → Diphosphate + N-(5-Phospho-D-ribosyl)anthranilate  (cytosol)
   Genes: 885386.3.2221_2_5.peg

4. phosphoribosylanthranilate isomerase (PRAI), EC 5.3.1.24
   N-(5-Phospho-D-ribosyl)anthranilate ⇌ 1-(2-Carboxyphenylamino)-1-deoxy-D-ribulose 5-phosphate  (cytosol)
   Genes: 885386.3.2220_9_6.peg

5. indole-3-glycerol-phosphate synthase (IGPS), EC 4.1.1.48
   1-(2-Carboxyphenylamino)-1-deoxy-D-ribulose 5-phosphate + H+ → C-(3-Indolyl)-glycerol 3-phosphate + CO2 + H2O  (cytosol)
   Genes: 885386.3.2220_9_6.peg

6. tryptophan synthase (indoleglycerol phosphate) (TRPS1), EC 4.2.1.20
   C-(3-Indolyl)-glycerol 3-phosphate + L-serine → Glyceraldehyde 3-phosphate + H2O + L-tryptophan  (cytosol)
   Genes: 885386.3.2218_10.peg or 885386.3.2219_11.peg

7. (1S,2R)-1-C-(indol-3-yl)glycerol 3-phosphate (TRPS3r), EC 4.2.1.20
   C-(3-Indolyl)-glycerol 3-phosphate ⇌ Glyceraldehyde 3-phosphate + Indole  (cytosol)
   Genes: SEEE1457_RS34275 and SEEE1457_RS34280

8. tryptophan synthase (indole) (TRPS2), EC 4.2.1.122, 4.2.1.20
   Indole + L-serine → H2O + L-tryptophan  (cytosol)
   Genes: SEEE1457_RS34275 and SEEE1457_RS34280

9. anthranilate synthase 2 (ANS2), EC 4.1.3.27
   chorismate + Ammonium → anthranilate + H2O + H+ + Pyruvate  (cytosol)
   Genes: SEEE1457_RS34295 and SEEE1457_RS34290